A KEGG organism pathway
Organism: Vibrio cholerae O49 1154-74 (Prokaryotes > Bacteria > other Gammaproteobacteria > Vibrio)
Projected from a reference pathway through KEGG orthologs, so not all of it need apply to this organism.

Genes:
VAA049_1503: exonuclease family protein [K02342; EC 2.7.7.7]
VAA049_3399: exonuclease family protein [K02342; EC 2.7.7.7]
dnaQ (VAA049_644): DNA polymerase III, epsilon subunit [K02342; EC 2.7.7.7]
dnaE (VAA049_633): DNA polymerase III, alpha subunit [K02337; EC 2.7.7.7]
dnaX (VAA049_2698): DNA polymerase III, subunit gamma and tau [K02343; EC 2.7.7.7]
holB (VAA049_864): DNA polymerase III, delta' subunit [K02341; EC 2.7.7.7]
holA (VAA049_2791): DNA polymerase III, delta subunit [K02340; EC 2.7.7.7]
VAA049_3034: DNA polymerase III psi subunit [K02344; EC 2.7.7.7]
VAA049_389: DNA polymerase III chi subunit, HolC family protein [K02339; EC 2.7.7.7]
dnaN (VAA049_2): DNA polymerase III, beta subunit [K02338; EC 2.7.7.7]
dnaB (VAA049_3314): replicative DNA helicase [K02314; EC 5.6.2.3]
dnaG (VAA049_3176): DNA primase [K02316; EC 2.7.7.101]
ssb (VAA049_3279): single-stranded DNA-binding protein [K03111]
VAA049_643: RNase H family protein [K03469; EC 3.1.26.4]
VAA049_632: ribonuclease HII family protein [K03470; EC 3.1.26.4]
polA (VAA049_94): DNA polymerase I [K02335; EC 2.7.7.7]
ligA (VAA049_2775): DNA ligase, NAD-dependent [K01972; EC 6.5.1.2]

Name of this pathway: DNA replication - Vibrio cholerae O49 1154-74
KEGG pathway vcx03030
Class: Genetic Information Processing > Replication and repair
